CHCC6086 (Chrats-Melkonian/mi_cheese): genome-scale metabolic model of an organism or community that the file does not name
File CHCC6086.xml in the GitHub repository Chrats-Melkonian/mi_cheese.
Description: This model was built with CarveMe version 1.4.1

The model has 1411 reactions, 960 metabolites and 646 genes. Metabolites by compartment: cytosol 689, extracellular space 156, periplasm 115.
The model file names no subsystems; reactions are grouped by the subsystem or pathway that their identifiers have in BiGG, VMH, KEGG or MetaCyc, so a group may be only a fragment of its pathway.

Subsystems (reactions, genes):
- Exchange and demand reactions: 158, 0
- Transport: 114, 125
- Cell Envelope Biosynthesis: 105, 32
- Transport, Inner Membrane: 99, 55
- Cofactor and Prosthetic Group Biosynthesis: 88, 67
- Glycerophospholipid metabolism: 80, 9
- Alternate Carbon Metabolism: 77, 57
- Nucleotide Salvage Pathway: 74, 38
- Transport, Outer Membrane Porin: 42, 1
- Membrane Lipid Metabolism: 39, 17
- Transport, extracellular: 34, 28
- Methionine Metabolism: 23, 15
- Inorganic Ion Transport and Metabolism: 23, 20
- Purine and Pyrimidine Biosynthesis: 22, 22
- Glycolysis / Gluconeogenesis: 21, 32
- Tyrosine, Tryptophan, and Phenylalanine Metabolism: 21, 21
- Oxidative Phosphorylation: 18, 18
- Arginine and proline metabolism: 16, 14
- Reactions with no subsystem: 16, 11
- Valine, leucine, and isoleucine metabolism: 14, 10
- Amino acids and related molecules: 14, 9
- Cysteine Metabolism: 14, 13
- Threonine and Lysine Metabolism: 13, 10
- Folate Metabolism: 13, 7
- Citric Acid Cycle: 12, 9
- Fatty acid synthesis: 12, 7
- Pyruvate metabolism: 11, 10
- Carbohydrates and related molecules: 11, 9
- Murein Recycling: 10, 7
- Histidine metabolism: 10, 10
- Pentose phosphate pathway: 10, 9
- Glycine and Serine Metabolism: 9, 10
- Nucleotides and nucleic acids: 8, 6
- Butanoate metabolism: 6, 3
- Alanine and Aspartate Metabolism: 6, 9
- Sterol Biosynthesis: 6, 3
- ATP-driven transport: 5, 6
- Glycine, serine and threonine metabolism: 5, 1
- Valine, leucine and isoleucine degradation: 5, 2
- Lipids: 4, 5
- Nucleotide Metabolism: 4, 4
- Methylglyoxal Metabolism: 4, 5
- Starch and sucrose metabolism: 4, 5
- Pyrimidine metabolism: 4, 3
- Fatty acid activation: 4, 1
- Fatty Acid Metabolism: 4, 0
- Glutamate metabolism: 4, 4
- Vitamins and Cofactor Biosynthesis: 4, 2
- Murein Biosynthesis: 4, 2
- NAD Metabolism: 4, 3
- Galactose metabolism: 3, 4
- Amino Acid Metabolism: 3, 4
- Membrane bioenergetics: 3, 4
- Transport, Outer Membrane: 3, 2
- Central Metabolism: 3, 3
- Anaplerotic Reactions: 3, 3
- Nucleotides: 2, 2
- Glycerolipid metabolism: 2, 3
- Starch metabolism: 2, 1
- Aromatic Compound degradation: 2, 0
- Other Amino Acid Metabolism: 2, 2
- Purine metabolism: 2, 1
- Folate biosynthesis: 2, 2
- Riboflavin metabolism: 2, 2
- Polyprenyl Metabolism: 2, 1
- Fructose and mannose metabolism: 2, 2
- Xylan Metabolism: 2, 1
- Glyoxylate Metabolism: 2, 2
- Sulfur metabolism: 2, 1
- Oxidoreduction of electron transfer metabolites: 2, 2
- Biomass and maintenance functions: 2, 3
- TCA cycle: 2, 4
- Gluconeogenesis: 2, 1
- Energy Metabolism: 2, 1
- Glycogen and sucrose metabolism: 2, 1
- Glycine, serine, alanine, and threonine metabolism: 2, 1
- Ubiquinone and other terpenoid-quinone biosynthesis: 1, 1
- Benzoate degradation: 1, 1
- Carbohydrate Metabolism: 1, 1
- Vitamins & Cofactor Biosynthesis: 1, 1
- Alternate Carbon, Butanediol Metabolism: 1, 2
- Pyruvate Met: 1, 1
- Purine metabolism (De novo): 1, 2
- IMP Biosynthesis: 1, 0
- Redox Metabolism: 1, 1
- Phenylalanine, tyrosine and tryptophan biosynthesis: 1, 2
- beta-Alanine metabolism: 1, 0
- ARG transport: 1, 1
- Alternate Carbon and Nitrogen source, Amines and Polyamines Metabolism: 1, 0
- Nitrogen metabolism: 1, 2
- Phenylacetyl-CoA pathway: 1, 0
- Fatty Acid Degradation: 1, 1
- Phosphate and sulfur: 1, 0
- Photosynthesis: 1, 1
- One carbon pool by folate: 1, 0
- Putative Transporters: 1, 1
- Glycogen Metabolism: 1, 1
- Glyoxylate and dicarboxylate metabolism: 1, 1
- Calvin cycle/Pentose phosphate pathway: 1, 0
- Glutathione metabolism: 1, 1
- Citrate cycle (TCA cycle): 1, 0
- Fatty acid elongation: 1, 4
- Anaplerotic Pathway: 1, 0
- Inositol phosphate metabolism: 1, 0
- Nicotinate and nicotinamide metabolism: 1, 1
- Nitrite metabolism: 1, 1
- ORN transport: 1, 3
- Phenylalanine metabolism: 1, 1
- Pyridoxine Metabolism: 1, 0
- Pentose and glucuronate interconversions: 1, 0
- Secondary transporters: 1, 1
- Cofactor Metabolism: 1, 0
- Alanine, aspartate and glutamate metabolism: 1, 1
- Lipopolysaccharide biosynthesis: 1, 1
- Cofactor and Prosthetic Group Metabolism: 1, 2
- Thiamine metabolism: 1, 1
- Tryptophan metabolism: 1, 2
- Aminosugar metabolism: 1, 1
- UREA CYCLE: 1, 0
- Transport, ABC system: 1, 1
- Coenzymes and prosthetic groups: 1, 0

Biomass reaction Biomass reaction: 0.000215957 10-Formyltetrahydrofolate + 0.497466 L-Alanine + 0.000215957 S-Adenosyl-L-methionine + 0.286451 L-Arginine + 0.233442 L-Asparagine + 0.233442 L-Aspartate + 52.4155 ATP + 0.00504062 Calcium + 0.00504062 Chloride + 0.000557809 Coenzyme A + 9.68419e-05 Co2+ + 0.129292 CTP + 0.000686609 Cu2+ + 0.0886878 L-Cysteine + 0.0253397 DATP + 0.0261638 DCTP + 0.0261638 DGTP + 0.0253397 DTTP + 0.000215957 Flavin adenine dinucleotide oxidized + 0.00650293 Fe2+ + 0.00756142 Fe3+ + 0.254849 L-Glutamine + 0.254849 L-Glutamate + 0.59329 Glycine + 0.208303 GTP + 47.0666 H2O + 0.0917461 L-Histidine + 0.281354 L-Isoleucine + 0.189029 Potassium + 0.436303 L-Leucine + 0.332324 L-Lysine + 0.148832 L-Methionine + 0.00840103 Magnesium + 0.000215957 5,10-Methylenetetrahydrofolate + 0.000669178 Mn2+ + 9.68419e-05 Menaquinol 8 + 0.00177318 Nicotinamide adenine dinucleotide + 0.000432883 Nicotinamide adenine dinucleotide phosphate + 0.179414 L-Phenylalanine + 0.214074 L-Proline + 0.000215957 Pyridoxal 5'-phosphate + 0.000215957 Riboflavin + 0.208977 L-Serine + 0.004201 Sulfate + 0.000215957 5,6,7,8-Tetrahydrofolate + 0.000215957 Thiamine diphosphate + 0.245675 L-Threonine + 0.0550478 L-Tryptophan + 0.133541 L-Tyrosine + 0.0968419 Undecaprenyl-diphospho-N-acetylmuramoyl-(N-acetylglucosamine)-L-ala-D-glu-meso-2,6-diaminopimeloyl-D-ala-D-ala + 0.139553 UTP + 0.409798 L-Valine + 0.000330231 Zinc => 52.2462 ADP + 52.2462 H+ + 52.242 Phosphate + 0.749462 Diphosphate